Butanoate metabolism in an organism or community that the file does not name
Subsystem of Model_iCZ946 (Fabian11lrg/CobraPy-Model-Photosynthesis), a genome-scale metabolic model of an organism or community that the file does not name. It holds 18 reactions and 15 genes.

1. 2-Acetolactate pyruvate-lyase (carboxylating), chloroplast (APLh), EC 2.2.1.6
   2-(alpha-Hydroxyethyl)thiamine diphosphate + Pyruvate → (S)-2-Acetolactate + Thiamine diphosphate  (chloroplast)
   Genes: (maker_Scaffold_65-augustus-gene-0.278 and maker_Scaffold_2223-augustus-gene-0.15) or (maker_Scaffold_65-augustus-gene-0.278 and maker_Scaffold_93-snap-gene-0.57) or (maker_Scaffold_65-augustus-gene-0.278 and snap_masked_Scaffold_2223-abinit-gene-0.12)

2. 2-Acetolactate pyruvate-lyase (carboxylating), mitochondria (APLm), EC 2.2.1.6
   2-(alpha-Hydroxyethyl)thiamine diphosphate + Pyruvate → (S)-2-Acetolactate + Thiamine diphosphate  (mitochondrion)
   Genes: (maker_Scaffold_65-augustus-gene-0.278 and maker_Scaffold_2223-augustus-gene-0.15) or (maker_Scaffold_65-augustus-gene-0.278 and maker_Scaffold_93-snap-gene-0.57) or (maker_Scaffold_65-augustus-gene-0.278 and snap_masked_Scaffold_2223-abinit-gene-0.12)

3. butanal:NAD+ oxidoreductase (CoA-acylating) (BNOR), EC 1.2.1.10
   Butanal + Coenzyme A + Nicotinamide adenine dinucleotide → Butanoyl-CoA + H+ + Nicotinamide adenine dinucleotide - reduced  (cytoplasm)

4. butanoyl-CoA:acetate CoA transferase (BCACT), EC 2.8.3.8
   Acetate + Butanoyl-CoA ⇌ Acetyl-CoA + Butyrate (n-C4:0)  (cytoplasm)

5. butanoyl-CoA:(acceptor) 2,3-oxidoreductase (BCOR), EC 1.3.99.2
   Butanoyl-CoA + Nicotinamide adenine dinucleotide ⇌ Crotonoyl-CoA + H+ + Nicotinamide adenine dinucleotide - reduced  (cytoplasm)
   Genes: genemark_Scaffold_888-abinit-gene-0.47

6. 3-Hydroxybutanoyl-CoA hydro-lyase (HBCHL), EC 4.2.1.17, 5.3.3.8
   (S)-3-Hydroxybutanoyl-CoA ⇌ Crotonoyl-CoA + H2O  (cytoplasm)
   Genes: maker_Scaffold_1108-snap-gene-0.33 or maker_Scaffold_90-augustus-gene-0.15

7. butanal:NAD+ oxidoreductase (CoA-acylating), chloroplast (BNORh), EC 1.2.1.10
   Butanal + Coenzyme A + Nicotinamide adenine dinucleotide → Butanoyl-CoA + H+ + Nicotinamide adenine dinucleotide - reduced  (chloroplast)

8. butanol synthase (BTS), EC 1.1.1.-
   Butanal + H+ + Nicotinamide adenine dinucleotide - reduced → 1-Butanol + Nicotinamide adenine dinucleotide  (cytoplasm)
   Genes: maker_Scaffold_249-augustus-gene-0.59

9. butanol synthase (NADPH) (BTS(nadph)), EC 1.1.1.-
   Butanal + H+ + Nicotinamide adenine dinucleotide phosphate - reduced → 1-Butanol + Nicotinamide adenine dinucleotide phosphate  (cytoplasm)
   Genes: maker_Scaffold_249-augustus-gene-0.59

10. 3-Hydroxybutanoate:NAD+ oxidoreductase, mitochondria (HBNOm), EC 1.1.1.30
   (R)-3-Hydroxybutanoate + Nicotinamide adenine dinucleotide ⇌ Acetoacetate + H+ + Nicotinamide adenine dinucleotide - reduced  (mitochondrion)
   Genes: maker_Scaffold_363-augustus-gene-0.155 or maker_Scaffold_1122-snap-gene-0.30 or maker_Scaffold_102-augustus-gene-0.32

11. 3-Hydroxybutanoate:NAD+ oxidoreductase, glyoxysome (HBNOx), EC 1.1.1.30
   (R)-3-Hydroxybutanoate + Nicotinamide adenine dinucleotide ⇌ Acetoacetate + H+ + Nicotinamide adenine dinucleotide - reduced  (glyoxysome)
   Genes: maker_Scaffold_363-augustus-gene-0.155 or maker_Scaffold_1122-snap-gene-0.30 or maker_Scaffold_102-augustus-gene-0.32

12. succinate-semialdehyde:NAD+ oxidoreductase, chloroplast (SSNOh), EC 1.2.1.24
   H2O + Nicotinamide adenine dinucleotide + Succinic semialdehyde → 2 H+ + Nicotinamide adenine dinucleotide - reduced + Succinate  (chloroplast)
   Genes: genemark_Scaffold_1526-abinit-gene-0.21

13. succinate-semialdehyde:NAD+ oxidoreductase, mitochondria (SSNOm), EC 1.2.1.24
   H2O + Nicotinamide adenine dinucleotide + Succinic semialdehyde → 2 H+ + Nicotinamide adenine dinucleotide - reduced + Succinate  (mitochondrion)
   Genes: genemark_Scaffold_1526-abinit-gene-0.21

14. 3-Hydroxybutanoyl-CoA hydro-lyase, mitochondria (HBCHLm), EC 4.2.1.17, 5.3.3.8
   (S)-3-Hydroxybutanoyl-CoA ⇌ Crotonoyl-CoA + H2O  (mitochondrion)
   Genes: maker_Scaffold_23-augustus-gene-0.68 or maker_Scaffold_1108-snap-gene-0.33 or maker_Scaffold_90-augustus-gene-0.15 or maker_Scaffold_805-augustus-gene-0.120

15. 3-Hydroxybutanoyl-CoA:NAD+ oxidoreductase (HBCO), EC 4.2.1.17, 5.3.3.8
   (S)-3-Hydroxybutanoyl-CoA + Nicotinamide adenine dinucleotide → Acetoacetyl-CoA + H+ + Nicotinamide adenine dinucleotide - reduced  (cytoplasm)
   Genes: maker_Scaffold_1108-snap-gene-0.33 or maker_Scaffold_90-augustus-gene-0.15

16. 3-Hydroxybutanoyl-CoA:NADP+ oxidoreductase (HBCO(nadp)), EC 1.1.1.157
   Acetoacetyl-CoA + H+ + Nicotinamide adenine dinucleotide phosphate - reduced ⇌ (S)-3-Hydroxybutanoyl-CoA + Nicotinamide adenine dinucleotide phosphate  (cytoplasm)
   Genes: maker_Scaffold_1221-augustus-gene-0.36

17. 3-Hydroxybutanoyl-CoA:NADP+ oxidoreductase, mitochondria (HBCO(nadp)m), EC 1.1.1.157
   Acetoacetyl-CoA + H+ + Nicotinamide adenine dinucleotide phosphate - reduced ⇌ (S)-3-Hydroxybutanoyl-CoA + Nicotinamide adenine dinucleotide phosphate  (mitochondrion)
   Genes: maker_Scaffold_1221-augustus-gene-0.36

18. 3-Hydroxybutanoyl-CoA:NAD+ oxidoreductase, mitochondria (HBCOm), EC 4.2.1.17, 5.3.3.8
   (S)-3-Hydroxybutanoyl-CoA + Nicotinamide adenine dinucleotide → Acetoacetyl-CoA + H+ + Nicotinamide adenine dinucleotide - reduced  (mitochondrion)
   Genes: maker_Scaffold_1108-snap-gene-0.33 or maker_Scaffold_90-augustus-gene-0.15 or maker_Scaffold_805-augustus-gene-0.120

Genes: maker_Scaffold_65-augustus-gene-0.278, maker_Scaffold_2223-augustus-gene-0.15, maker_Scaffold_93-snap-gene-0.57, snap_masked_Scaffold_2223-abinit-gene-0.12, genemark_Scaffold_888-abinit-gene-0.47, maker_Scaffold_249-augustus-gene-0.59, maker_Scaffold_1108-snap-gene-0.33, maker_Scaffold_90-augustus-gene-0.15, maker_Scaffold_23-augustus-gene-0.68, maker_Scaffold_805-augustus-gene-0.120, maker_Scaffold_1221-augustus-gene-0.36, maker_Scaffold_363-augustus-gene-0.155, maker_Scaffold_1122-snap-gene-0.30, maker_Scaffold_102-augustus-gene-0.32, genemark_Scaffold_1526-abinit-gene-0.21